Cardiolipin Biosynthesis CL(18:0/22:5(7Z,10Z,13Z,16Z,19Z)/22:5(4Z,7Z,10Z,13Z,16Z)/16:1(9Z)) (SMP0069814, PW070828)

Organism: Mus musculus
Category: Metabolic

Description
Cardiolipin (CL) is an important component of the inner mitochondrial membrane where it constitutes about 20% of the total lipid composition. It is essential for the optimal function of numerous enzymes that are involved in mitochondrial energy metabolism (Wikipedia). Cardiolipin biosynthesis occurs mainly in the mitochondria, but there also exists an alternative synthesis route for CDP-diacylglycerol that takes place in the endoplasmic reticulum. This second route may supplement this pathway. All membrane-localized enzymes are coloured dark green in the image. First, dihydroxyacetone phosphate (or glycerone phosphate) from glycolysis is used by the cytosolic enzyme glycerol-3-phosphate dehydrogenase [NAD(+)] to synthesize sn-glycerol 3-phosphate. Second, the mitochondrial outer membrane enzyme glycerol-3-phosphate acyltransferase esterifies an acyl-group to the sn-1 position of sn-glycerol 3-phosphate to form 1-acyl-sn-glycerol 3-phosphate (lysophosphatidic acid or LPA). Third, the enzyme 1-acyl-sn-glycerol-3-phosphate acyltransferase converts LPA into phosphatidic acid (PA or 1,2-diacyl-sn-glycerol 3-phosphate) by esterifying an acyl-group to the sn-2 position of the glycerol backbone. PA is then transferred to the inner mitochondrial membrane to continue cardiolipin synthesis. Fourth, magnesium-dependent phosphatidate cytidylyltransferase catalyzes the conversion of PA into CDP-diacylglycerol. Fifth, CDP-diacylglycerol--glycerol-3-phosphate 3-phosphatidyltransferase synthesizes phosphatidylglycerophosphate (PGP). Sixth, phosphatidylglycerophosphatase and protein-tyrosine phosphatase dephosphorylates PGP to form phosphatidylglycerol (PG). Last, cardiolipin synthase catalyzes the synthesis of cardiolipin by transferring a phosphatidyl group from a second CDP-diacylglycerol to PG. It requires a divalent metal cation cofactor.

Proteins
Glycerol-3-phosphate acyltransferase 1, mitochondrial (Gpam, Q61586); Phosphatidylglycerophosphatase and protein-tyrosine phosphatase 1 (Ptpmt1, Q66GT5); CDP-diacylglycerol--glycerol-3-phosphate 3-phosphatidyltransferase, mitochondrial (Pgs1, Q8BHF7); Phosphatidate cytidylyltransferase 2 (Cds2, Q99L43); 1-acyl-sn-glycerol-3-phosphate acyltransferase epsilon (Agpat5, Q9D1E8); Cardiolipin synthase (CMP-forming) (Crls1, Q80ZM8); Glycerol-3-phosphate dehydrogenase [NAD(+)], cytoplasmic (Gpd1, P13707)

Metabolites
CDP-DG(18:0/22:5(7Z,10Z,13Z,16Z,19Z)); CDP-DG(22:5(4Z,7Z,10Z,13Z,16Z)/16:1(9Z)); CL(18:0/22:5(7Z,10Z,13Z,16Z,19Z)/22:5(4Z,7Z,10Z,13Z,16Z)/16:1(9Z)); Clupanodonoyl-CoA; Coenzyme A; Cytidine monophosphate; Cytidine triphosphate; Dihydroxyacetone phosphate; Glycerol 3-phosphate; Hydrogen Ion; LPA(18:0/0:0); NAD; NADH; PA(18:0/22:5(7Z,10Z,13Z,16Z,19Z)); PG(18:0/22:5(7Z,10Z,13Z,16Z,19Z)); PGP(18:0/22:5(7Z,10Z,13Z,16Z,19Z)); Phosphate; Pyrophosphate; Stearoyl-CoA; Water

Steps
1. NADH + Dihydroxyacetone phosphate + Hydrogen Ion => NAD + Glycerol 3-phosphate; catalysed by Glycerol-3-phosphate dehydrogenase [NAD(+)], cytoplasmic (Gpd1)
2. Stearoyl-CoA + Glycerol 3-phosphate => Coenzyme A + LPA(18:0/0:0); catalysed by Glycerol-3-phosphate acyltransferase 1, mitochondrial (Gpam)
3. Clupanodonoyl-CoA + LPA(18:0/0:0) => Coenzyme A + PA(18:0/22:5(7Z,10Z,13Z,16Z,19Z)); catalysed by 1-acyl-sn-glycerol-3-phosphate acyltransferase epsilon (Agpat5)
4. Transport: PA(18:0/22:5(7Z,10Z,13Z,16Z,19Z)) [Mitochondrial Outer Membrane] => PA(18:0/22:5(7Z,10Z,13Z,16Z,19Z)) [Mitochondrial Inner Membrane]
5. PA(18:0/22:5(7Z,10Z,13Z,16Z,19Z)) + Cytidine triphosphate => CDP-DG(18:0/22:5(7Z,10Z,13Z,16Z,19Z)) + Pyrophosphate; catalysed by Phosphatidate cytidylyltransferase 2 (Cds2); EC 2.7.7.41
6. CDP-DG(18:0/22:5(7Z,10Z,13Z,16Z,19Z)) + Glycerol 3-phosphate => Cytidine monophosphate + PGP(18:0/22:5(7Z,10Z,13Z,16Z,19Z)); catalysed by CDP-diacylglycerol--glycerol-3-phosphate 3-phosphatidyltransferase, mitochondrial (Pgs1); EC 2.7.8.5
7. Water + PGP(18:0/22:5(7Z,10Z,13Z,16Z,19Z)) => PG(18:0/22:5(7Z,10Z,13Z,16Z,19Z)) + Phosphate; catalysed by Phosphatidylglycerophosphatase and protein-tyrosine phosphatase 1 (Ptpmt1)
8. CDP-DG(22:5(4Z,7Z,10Z,13Z,16Z)/16:1(9Z)) + PG(18:0/22:5(7Z,10Z,13Z,16Z,19Z)) => Cytidine monophosphate + CL(18:0/22:5(7Z,10Z,13Z,16Z,19Z)/22:5(4Z,7Z,10Z,13Z,16Z)/16:1(9Z)); catalysed by Cardiolipin synthase (CMP-forming) (Crls1)

Linked pathways
Glycolysis via Dihydroxyacetone phosphate